metaCycRxns (SysBioChalmers/RAVEN): 3,4-dichlorotoluene degradation
Organism: an organism or community that the file does not name
6 reactions.

- 2-chloro-2-(2-chloro-4-methyl-5-oxofuran-2-yl)acetate -> Cl- + 5-chloro-2-methyl-dienelactone + H+. RXN-17088, no gene assigned.
- 5-chloro-2-methyl-dienelactone + H2O -> 5-chloro-2-methyl-maleylacetate + H+. RXN-10104, no gene assigned.
- 2-chloro-2-(2-chloro-4-methyl-5-oxofuran-2-yl)acetate <-> 2,3-dichloro-5-methyl-muconate + H+. RXN-10103 (EC 5.5.1.7), no gene assigned.
- 3,4-dichlorotoluene + NADH + O2 + H+ -> (1R,2S)-3,4-dichloro-6-methylcyclohexa-3,5-diene-1,2-diol + NAD. RXN-10092 (EC 1.14.12.26), no gene assigned.
- (1R,2S)-3,4-dichloro-6-methylcyclohexa-3,5-diene-1,2-diol + NAD -> 3,4-dichloro-6-methylcatechol + NADH + H+. RXN-10095 (EC 1.3.1.119), no gene assigned.
- 3,4-dichloro-6-methylcatechol + O2 -> 2,3-dichloro-5-methyl-muconate + 2 H+. RXN-10098, no gene assigned.